One subsystem of AGORA2 Escherichia coli DEC14D, a genome-scale metabolic model of Escherichia coli DEC14D, version 2.01: 1150 reactions (part 1 of 5).

1. 1,5-Diaminopentane diffusion extracellular to periplasm
   1,5-Diaminopentane [extracellular space] <=> 1,5-Diaminopentane [periplasm]

2. Lysine/Cadaverine antiporter, periplasmatic
   1,5-Diaminopentane [cytosol] + H+ [periplasm] + L-lysine [periplasm] <=> 1,5-Diaminopentane [periplasm] + H+ [cytosol] + L-lysine [cytosol]

3. L-lysine reversible transport via proton symport, periplasmatic
   H+ [periplasm] + L-lysine [periplasm] <=> H+ [cytosol] + L-lysine [cytosol]

4. L-lysine transport out via proton antiport (cytoplasm to extracellular), periplasmatic
   H+ [periplasm] + L-lysine [cytosol] => H+ [cytosol] + L-lysine [periplasm]

5. L-lysine diffusion extracellular to periplasm
   L-lysine [extracellular space] <=> L-lysine [periplasm]

6. 1,5-Diaminopentane (cadaverine) export, periplasmatic
   1,5-Diaminopentane [cytosol] => 1,5-Diaminopentane [periplasm]

7. 1-hydroxy S-ibuprofen-glucuronide diffusion extracellular to periplasm
   1-hydroxy S-ibuprofen-glucuronide [extracellular space] <=> 1-hydroxy S-ibuprofen-glucuronide [periplasm]

8. Glucuronate transport in via proton symport (in),1-hydroxy S-ibuprofen-glucuronide, periplasmatic
   1-hydroxy S-ibuprofen-glucuronide [periplasm] + H+ [periplasm] => 1-hydroxy S-ibuprofen-glucuronide [cytosol] + H+ [cytosol]

9. beta-glucuronidase reaction product export,1-hydroxy S-ibuprofen, periplasmatic
   1-hydroxy S-ibuprofen [cytosol] => 1-hydroxy S-ibuprofen [periplasm]

10. 1-hydroxy S-ibuprofen diffusion extracellular to periplasm
   1-hydroxy S-ibuprofen [extracellular space] <=> 1-hydroxy S-ibuprofen [periplasm]

11. 1-OH-midazolam-glucuronide diffusion extracellular to periplasm
   1-OH-midazolam-glucuronide [extracellular space] <=> 1-OH-midazolam-glucuronide [periplasm]

12. Glucuronate transport in via proton symport 1-OH-midazolam-glucuronide, periplasmatic
   1-OH-midazolam-glucuronide [periplasm] + H+ [periplasm] => 1-OH-midazolam-glucuronide [cytosol] + H+ [cytosol]

13. beta-glucuronidase reaction product export 1-OH-midazolam, periplasmatic
   1-OH-midazolam [cytosol] => 1-OH-midazolam [periplasm]

14. 1-OH-midazolam diffusion extracellular to periplasm
   1-OH-midazolam [extracellular space] <=> 1-OH-midazolam [periplasm]

15. 2-Dehydro-3-deoxy-D-gluconate diffusion extracellular to periplasm
   2-Dehydro-3-deoxy-D-gluconate [extracellular space] <=> 2-Dehydro-3-deoxy-D-gluconate [periplasm]

16. 2-dehydro-3-deoxy-D-gluconate transport via proton symport, reversible, periplasmatic
   2-Dehydro-3-deoxy-D-gluconate [periplasm] + H+ [periplasm] <=> 2-Dehydro-3-deoxy-D-gluconate [cytosol] + H+ [cytosol]

17. 2-Demethylmenaquinone 8 diffusion extracellular to periplasm
   2-Demethylmenaquinone 8 [extracellular space] <=> 2-Demethylmenaquinone 8 [periplasm]

18. 2-Demethylmenaquinone 8 uptake via ABC transporter, periplasmatic
   2-Demethylmenaquinone 8 [periplasm] + ATP [cytosol] + H2O [cytosol] => 2-Demethylmenaquinone 8 [cytosol] + ADP [cytosol] + H+ [cytosol] + phosphate [cytosol]

19. 2-hydroxy-atorvastatin-acyl-glucuronide diffusion extracellular to periplasm
   2-hydroxy-atorvastatin-acyl-glucuronide [extracellular space] <=> 2-hydroxy-atorvastatin-acyl-glucuronide [periplasm]

20. Glucuronate transport in via proton symport 2-hydroxy-atorvastatin-acyl-glucuronide, periplasmatic
   2-hydroxy-atorvastatin-acyl-glucuronide [periplasm] + H+ [periplasm] => 2-hydroxy-atorvastatin-acyl-glucuronide [cytosol] + H+ [cytosol]

21. beta-glucuronidase reaction product export 2-hydroxy-atorvastatin-acid / ortho-hydroxy-atorvastatin acid, periplasmatic
   2-hydroxy-atorvastatin-acid / ortho-hydroxy-atorvastatin acid [cytosol] => 2-hydroxy-atorvastatin-acid / ortho-hydroxy-atorvastatin acid [periplasm]

22. 2-hydroxy-atorvastatin-acid / ortho-hydroxy-atorvastatin acid diffusion extracellular to periplasm
   2-hydroxy-atorvastatin-acid / ortho-hydroxy-atorvastatin acid [extracellular space] <=> 2-hydroxy-atorvastatin-acid / ortho-hydroxy-atorvastatin acid [periplasm]

23. 2-hydroxy-atorvastatin-lactone-glucuronide diffusion extracellular to periplasm
   2-hydroxy-atorvastatin-lactone-glucuronide [extracellular space] <=> 2-hydroxy-atorvastatin-lactone-glucuronide [periplasm]

24. Glucuronate transport in via proton symport 2-hydroxy-atorvastatin-lactone-glucuronide, periplasmatic
   2-hydroxy-atorvastatin-lactone-glucuronide [periplasm] + H+ [periplasm] => 2-hydroxy-atorvastatin-lactone-glucuronide [cytosol] + H+ [cytosol]

25. beta-glucuronidase reaction product export 2-hydroxy-atorvastatin-lactone / ortho-hydroxy-atorvastatin lactone, periplasmatic
   2-hydroxy-atorvastatin-lactone / ortho-hydroxy-atorvastatin lactone [cytosol] => 2-hydroxy-atorvastatin-lactone / ortho-hydroxy-atorvastatin lactone [periplasm]

26. 2-hydroxy-atorvastatin-lactone / ortho-hydroxy-atorvastatin lactone diffusion extracellular to periplasm
   2-hydroxy-atorvastatin-lactone / ortho-hydroxy-atorvastatin lactone [extracellular space] <=> 2-hydroxy-atorvastatin-lactone / ortho-hydroxy-atorvastatin lactone [periplasm]

27. 2-hydroxy S-ibuprofen-glucuronide diffusion extracellular to periplasm
   2-hydroxy S-ibuprofen-glucuronide [extracellular space] <=> 2-hydroxy S-ibuprofen-glucuronide [periplasm]

28. Glucuronate transport in via proton symport (in),2-hydroxy S-ibuprofen-glucuronide, periplasmatic
   2-hydroxy S-ibuprofen-glucuronide [periplasm] + H+ [periplasm] => 2-hydroxy S-ibuprofen-glucuronide [cytosol] + H+ [cytosol]

29. beta-glucuronidase reaction product export,2-hydroxy-S-ibuprofen, periplasmatic
   2-hydroxy-S-ibuprofen [cytosol] => 2-hydroxy-S-ibuprofen [periplasm]

30. 2-hydroxy-S-ibuprofen diffusion extracellular to periplasm
   2-hydroxy-S-ibuprofen [extracellular space] <=> 2-hydroxy-S-ibuprofen [periplasm]

31. 2-Oxobutanoate diffusion extracellular to periplasm
   2-Oxobutanoate [extracellular space] <=> 2-Oxobutanoate [periplasm]

32. 2-Oxobutanoate transport via proton symport, reversible, periplasmatic
   2-Oxobutanoate [periplasm] + H+ [periplasm] <=> 2-Oxobutanoate [cytosol] + H+ [cytosol]

33. 2-Hydroxy Carbamazepine Glucuronide diffusion extracellular to periplasm
   2-Hydroxy Carbamazepine Glucuronide [extracellular space] <=> 2-Hydroxy Carbamazepine Glucuronide [periplasm]

34. Glucuronate transport in via proton symport 2-Hydroxy Carbamazepine Glucuronide, periplasmatic
   2-Hydroxy Carbamazepine Glucuronide [periplasm] + H+ [periplasm] => 2-Hydroxy Carbamazepine Glucuronide [cytosol] + H+ [cytosol]

35. beta-glucuronidase reaction product export 2-Hydroxycarbamazepine, periplasmatic
   2-Hydroxycarbamazepine [cytosol] => 2-Hydroxycarbamazepine [periplasm]

36. 2-Hydroxycarbamazepine diffusion extracellular to periplasm
   2-Hydroxycarbamazepine [extracellular space] <=> 2-Hydroxycarbamazepine [periplasm]

37. 2-Hydroxymetronidazole Glucuronide diffusion extracellular to periplasm
   2-Hydroxymetronidazole Glucuronide [extracellular space] <=> 2-Hydroxymetronidazole Glucuronide [periplasm]

38. Glucuronate transport in via proton symport 2-Hydroxymetronidazole Glucuronide, periplasmatic
   2-Hydroxymetronidazole Glucuronide [periplasm] + H+ [periplasm] => 2-Hydroxymetronidazole Glucuronide [cytosol] + H+ [cytosol]

39. beta-glucuronidase reaction product export 2-Hydroxymetronidazole, periplasmatic
   2-Hydroxymetronidazole [cytosol] => 2-Hydroxymetronidazole [periplasm]

40. 2-Hydroxymetronidazole diffusion extracellular to periplasm
   2-Hydroxymetronidazole [extracellular space] <=> 2-Hydroxymetronidazole [periplasm]

41. (3,4-dihydroxyphenyl)acetate diffusion extracellular to periplasm
   (3,4-dihydroxyphenyl)acetate [extracellular space] <=> (3,4-dihydroxyphenyl)acetate [periplasm]

42. (3,4-dihydroxyphenyl)acetate transport in via proton symport reversible, periplasmatic
   (3,4-dihydroxyphenyl)acetate [periplasm] + H+ [periplasm] <=> (3,4-dihydroxyphenyl)acetate [cytosol] + H+ [cytosol]

43. L-dopa diffusion extracellular to periplasm
   L-dopa [extracellular space] <=> L-dopa [periplasm]

44. L-Dopa/Dopamine antiport, periplasmatic
   L-dopa [periplasm] + Dopamine [cytosol] <=> L-dopa [cytosol] + Dopamine [periplasm]

45. Dopamine diffusion extracellular to periplasm
   Dopamine [extracellular space] <=> Dopamine [periplasm]

46. 3-hydroxy S-ibuprofen-glucuronide diffusion extracellular to periplasm
   3-hydroxy S-ibuprofen-glucuronide [extracellular space] <=> 3-hydroxy S-ibuprofen-glucuronide [periplasm]

47. Glucuronate transport in via proton symport (in),3-hydroxy S-ibuprofen-glucuronide, periplasmatic
   3-hydroxy S-ibuprofen-glucuronide [periplasm] + H+ [periplasm] => 3-hydroxy S-ibuprofen-glucuronide [cytosol] + H+ [cytosol]

48. beta-glucuronidase reaction product export,3-hydroxy S-ibuprofen, periplasmatic
   3-hydroxy S-ibuprofen [cytosol] => 3-hydroxy S-ibuprofen [periplasm]

49. 3-hydroxy S-ibuprofen diffusion extracellular to periplasm
   3-hydroxy S-ibuprofen [extracellular space] <=> 3-hydroxy S-ibuprofen [periplasm]

50. 3-Hydroxyphenylacetate diffusion extracellular to periplasm
   3-Hydroxyphenylacetate [extracellular space] <=> 3-Hydroxyphenylacetate [periplasm]

51. 3-Hydroxyphenylacetate transport in via proton symport reversible, periplasmatic
   3-Hydroxyphenylacetate [periplasm] + H+ [periplasm] <=> 3-Hydroxyphenylacetate [cytosol] + H+ [cytosol]

52. beta-glucuronidase reaction product export 3-methoxy-acetaminophen, periplasmatic
   3-methoxy-acetaminophen [cytosol] => 3-methoxy-acetaminophen [periplasm]

53. 3-methoxy-acetaminophen diffusion extracellular to periplasm
   3-methoxy-acetaminophen [extracellular space] <=> 3-methoxy-acetaminophen [periplasm]

54. 3-Hydroxy Carbamazepine Glucuronide diffusion extracellular to periplasm
   3-Hydroxy Carbamazepine Glucuronide [extracellular space] <=> 3-Hydroxy Carbamazepine Glucuronide [periplasm]

55. Glucuronate transport in via proton symport 3-Hydroxy Carbamazepine Glucuronide, periplasmatic
   3-Hydroxy Carbamazepine Glucuronide [periplasm] + H+ [periplasm] => 3-Hydroxy Carbamazepine Glucuronide [cytosol] + H+ [cytosol]

56. beta-glucuronidase reaction product export 3-Hydroxycarbamazepine, periplasmatic
   3-Hydroxycarbamazepine [cytosol] => 3-Hydroxycarbamazepine [periplasm]

57. 3-Hydroxycarbamazepine diffusion extracellular to periplasm
   3-Hydroxycarbamazepine [extracellular space] <=> 3-Hydroxycarbamazepine [periplasm]

58. 3-Hydroxydesloratadine Glucuronide diffusion extracellular to periplasm
   3-Hydroxydesloratadine Glucuronide [extracellular space] <=> 3-Hydroxydesloratadine Glucuronide [periplasm]

59. Glucuronate transport in via proton symport 3-Hydroxydesloratadine Glucuronide, periplasmatic
   3-Hydroxydesloratadine Glucuronide [periplasm] + H+ [periplasm] => 3-Hydroxydesloratadine Glucuronide [cytosol] + H+ [cytosol]

60. beta-glucuronidase reaction product export 3-Hydroxydesloratadine, periplasmatic
   3-Hydroxydesloratadine [cytosol] => 3-Hydroxydesloratadine [periplasm]

61. 3-Hydroxydesloratadine diffusion extracellular to periplasm
   3-Hydroxydesloratadine [extracellular space] <=> 3-Hydroxydesloratadine [periplasm]

62. 3-Hydroxy N-Desethylamiodarone Glucuronide (3-Hydroxy_MDEA_Glc) (M15) diffusion extracellular to periplasm
   3-Hydroxy N-Desethylamiodarone Glucuronide (3-Hydroxy_MDEA_Glc) (M15) [extracellular space] <=> 3-Hydroxy N-Desethylamiodarone Glucuronide (3-Hydroxy_MDEA_Glc) (M15) [periplasm]

63. Glucuronate transport in via proton symport 3-Hydroxy N-Desethylamiodarone Glucuronide (3-Hydroxy_MDEA_Glc) (M15), periplasmatic
   3-Hydroxy N-Desethylamiodarone Glucuronide (3-Hydroxy_MDEA_Glc) (M15) [periplasm] + H+ [periplasm] => 3-Hydroxy N-Desethylamiodarone Glucuronide (3-Hydroxy_MDEA_Glc) (M15) [cytosol] + H+ [cytosol]

64. beta-glucuronidase reaction product export 3-Hydroxy N-Desethylamiodarone (3-Hydroxy_MDEA) (M8), periplasmatic
   3-Hydroxy N-Desethylamiodarone (3-Hydroxy_MDEA) (M8) [cytosol] => 3-Hydroxy N-Desethylamiodarone (3-Hydroxy_MDEA) (M8) [periplasm]

65. 3-Hydroxy N-Desethylamiodarone (3-Hydroxy_MDEA) (M8) diffusion extracellular to periplasm
   3-Hydroxy N-Desethylamiodarone (3-Hydroxy_MDEA) (M8) [extracellular space] <=> 3-Hydroxy N-Desethylamiodarone (3-Hydroxy_MDEA) (M8) [periplasm]

66. 3-Hydroxymorphinan O-Glucuronide diffusion extracellular to periplasm
   3-Hydroxymorphinan O-Glucuronide [extracellular space] <=> 3-Hydroxymorphinan O-Glucuronide [periplasm]

67. Glucuronate transport in via proton symport 3-Hydroxymorphinan O-Glucuronide, periplasmatic
   3-Hydroxymorphinan O-Glucuronide [periplasm] + H+ [periplasm] => 3-Hydroxymorphinan O-Glucuronide [cytosol] + H+ [cytosol]

68. beta-glucuronidase reaction product export 3-Hydroxymorphinan, periplasmatic
   3-Hydroxymorphinan [cytosol] => 3-Hydroxymorphinan [periplasm]

69. 3-Hydroxymorphinan diffusion extracellular to periplasm
   3-Hydroxymorphinan [extracellular space] <=> 3-Hydroxymorphinan [periplasm]

70. 4-Aminobutanoate diffusion extracellular to periplasm
   4-Aminobutanoate [extracellular space] <=> 4-Aminobutanoate [periplasm]

71. 4-aminobutyrate reversible transport in via proton symport, irreversible, periplasmatic
   4-Aminobutanoate [periplasm] + H+ [periplasm] => 4-Aminobutanoate [cytosol] + H+ [cytosol]

72. 4-aminobutyrate/glutamate antiport, periplasmatic
   4-Aminobutanoate [cytosol] + L-glutamate [periplasm] <=> 4-Aminobutanoate [periplasm] + L-glutamate [cytosol]

73. 4-Aminobenzoate diffusion extracellular to periplasm
   4-Aminobenzoate [extracellular space] <=> 4-Aminobenzoate [periplasm]

74. 4-aminobenzoic acid transport via proton symport, periplasmatic
   4-Aminobenzoate [periplasm] + H+ [periplasm] => 4-Aminobenzoate [cytosol] + H+ [cytosol]

75. 4-Dehydroxytempol 1-O-Glucuronide diffusion extracellular to periplasm
   4-Dehydroxytempol 1-O-Glucuronide [extracellular space] <=> 4-Dehydroxytempol 1-O-Glucuronide [periplasm]

76. Glucuronate transport in via proton symport 4-Dehydroxytempol 1-O-Glucuronide, periplasmatic
   4-Dehydroxytempol 1-O-Glucuronide [periplasm] + H+ [periplasm] => 4-Dehydroxytempol 1-O-Glucuronide [cytosol] + H+ [cytosol]

77. beta-glucuronidase reaction product export 4-Dehydroxytempol, periplasmatic
   4-Dehydroxytempol [cytosol] => 4-Dehydroxytempol [periplasm]

78. 4-Dehydroxytempol diffusion extracellular to periplasm
   4-Dehydroxytempol [extracellular space] <=> 4-Dehydroxytempol [periplasm]

79. 4-OH-midazolam-glucuronide diffusion extracellular to periplasm
   4-OH-midazolam-glucuronide [extracellular space] <=> 4-OH-midazolam-glucuronide [periplasm]

80. Glucuronate transport in via proton symport 4-OH-midazolam-glucuronide, periplasmatic
   4-OH-midazolam-glucuronide [periplasm] + H+ [periplasm] => 4-OH-midazolam-glucuronide [cytosol] + H+ [cytosol]

81. (4-hydroxyphenyl)acetaldehyde diffusion extracellular to periplasm
   (4-hydroxyphenyl)acetaldehyde [extracellular space] <=> (4-hydroxyphenyl)acetaldehyde [periplasm]

82. (4-hydroxyphenyl)acetaldehyde transport in via proton symport reversible, periplasmatic
   (4-hydroxyphenyl)acetaldehyde [periplasm] + H+ [periplasm] <=> (4-hydroxyphenyl)acetaldehyde [cytosol] + H+ [cytosol]

83. beta-glucuronidase reaction product export 4-OH-midazolam, periplasmatic
   4-OH-midazolam [cytosol] => 4-OH-midazolam [periplasm]

84. 4-OH-midazolam diffusion extracellular to periplasm
   4-OH-midazolam [extracellular space] <=> 4-OH-midazolam [periplasm]

85. 4-Hydroxydiclofenac Glucuronide diffusion extracellular to periplasm
   4-Hydroxydiclofenac Glucuronide [extracellular space] <=> 4-Hydroxydiclofenac Glucuronide [periplasm]

86. Glucuronate transport in via proton symport 4-Hydroxydiclofenac Glucuronide, periplasmatic
   4-Hydroxydiclofenac Glucuronide [periplasm] + H+ [periplasm] => 4-Hydroxydiclofenac Glucuronide [cytosol] + H+ [cytosol]

87. beta-glucuronidase reaction product export 4-Hydroxydiclofenac, periplasmatic
   4-Hydroxydiclofenac [cytosol] => 4-Hydroxydiclofenac [periplasm]

88. 4-Hydroxydiclofenac diffusion extracellular to periplasm
   4-Hydroxydiclofenac [extracellular space] <=> 4-Hydroxydiclofenac [periplasm]

89. 4-Hydroxybenzyl Ketoprofen Glucuronide diffusion extracellular to periplasm
   4-Hydroxybenzyl Ketoprofen Glucuronide [extracellular space] <=> 4-Hydroxybenzyl Ketoprofen Glucuronide [periplasm]

90. Glucuronate transport in via proton symport 4-Hydroxybenzyl Ketoprofen Glucuronide, periplasmatic
   4-Hydroxybenzyl Ketoprofen Glucuronide [periplasm] + H+ [periplasm] => 4-Hydroxybenzyl Ketoprofen Glucuronide [cytosol] + H+ [cytosol]

91. beta-glucuronidase reaction product export 4-Hydroxybenzyl Ketoprofen, periplasmatic
   4-Hydroxybenzyl Ketoprofen [cytosol] => 4-Hydroxybenzyl Ketoprofen [periplasm]

92. 4-Hydroxybenzyl Ketoprofen diffusion extracellular to periplasm
   4-Hydroxybenzyl Ketoprofen [extracellular space] <=> 4-Hydroxybenzyl Ketoprofen [periplasm]

93. 4-Hydroxy Levamisole Glucuronide diffusion extracellular to periplasm
   4-Hydroxy Levamisole Glucuronide [extracellular space] <=> 4-Hydroxy Levamisole Glucuronide [periplasm]

94. Glucuronate transport in via proton symport 4-Hydroxy Levamisole Glucuronide, periplasmatic
   4-Hydroxy Levamisole Glucuronide [periplasm] + H+ [periplasm] => 4-Hydroxy Levamisole Glucuronide [cytosol] + H+ [cytosol]

95. beta-glucuronidase reaction product export 4-Hydroxy Levamisole (M1), periplasmatic
   4-Hydroxy Levamisole (M1) [cytosol] => 4-Hydroxy Levamisole (M1) [periplasm]

96. 4-Hydroxy Levamisole (M1) diffusion extracellular to periplasm
   4-Hydroxy Levamisole (M1) [extracellular space] <=> 4-Hydroxy Levamisole (M1) [periplasm]

97. 4-Hydroxymethamphetamine Glucuronide diffusion extracellular to periplasm
   4-Hydroxymethamphetamine Glucuronide [extracellular space] <=> 4-Hydroxymethamphetamine Glucuronide [periplasm]

98. Glucuronate transport in via proton symport 4-Hydroxymethamphetamine Glucuronide, periplasmatic
   4-Hydroxymethamphetamine Glucuronide [periplasm] + H+ [periplasm] => 4-Hydroxymethamphetamine Glucuronide [cytosol] + H+ [cytosol]

99. beta-glucuronidase reaction product export 4-Hydroxymethamphetamine, periplasmatic
   4-Hydroxymethamphetamine [cytosol] => 4-Hydroxymethamphetamine [periplasm]

100. 4-Hydroxymethamphetamine diffusion extracellular to periplasm
   4-Hydroxymethamphetamine [extracellular space] <=> 4-Hydroxymethamphetamine [periplasm]

101. 4-Hydroxypropranolol Glucuronide diffusion extracellular to periplasm
   4-Hydroxypropranolol Glucuronide [extracellular space] <=> 4-Hydroxypropranolol Glucuronide [periplasm]

102. Glucuronate transport in via proton symport 4-Hydroxypropranolol Glucuronide, periplasmatic
   4-Hydroxypropranolol Glucuronide [periplasm] + H+ [periplasm] => 4-Hydroxypropranolol Glucuronide [cytosol] + H+ [cytosol]

103. beta-glucuronidase reaction product export 4-Hydroxypropanolol, periplasmatic
   4-Hydroxypropanolol [cytosol] => 4-Hydroxypropanolol [periplasm]

104. 4-Hydroxypropanolol diffusion extracellular to periplasm
   4-Hydroxypropanolol [extracellular space] <=> 4-Hydroxypropanolol [periplasm]

105. 4-Hydroxy Triazolam Glucuronide diffusion extracellular to periplasm
   4-Hydroxy Triazolam Glucuronide [extracellular space] <=> 4-Hydroxy Triazolam Glucuronide [periplasm]

106. Glucuronate transport in via proton symport 4-Hydroxy Triazolam Glucuronide, periplasmatic
   4-Hydroxy Triazolam Glucuronide [periplasm] + H+ [periplasm] => 4-Hydroxy Triazolam Glucuronide [cytosol] + H+ [cytosol]

107. beta-glucuronidase reaction product export 4-Hydroxytriazolam, periplasmatic
   4-Hydroxytriazolam [cytosol] => 4-Hydroxytriazolam [periplasm]

108. 4-Hydroxytriazolam diffusion extracellular to periplasm
   4-Hydroxytriazolam [extracellular space] <=> 4-Hydroxytriazolam [periplasm]

109. 4-Hydroxyvoriconazole Glucuronide diffusion extracellular to periplasm
   4-Hydroxyvoriconazole Glucuronide [extracellular space] <=> 4-Hydroxyvoriconazole Glucuronide [periplasm]

110. Glucuronate transport in via proton symport 4-Hydroxyvoriconazole Glucuronide, periplasmatic
   4-Hydroxyvoriconazole Glucuronide [periplasm] + H+ [periplasm] => 4-Hydroxyvoriconazole Glucuronide [cytosol] + H+ [cytosol]

111. beta-glucuronidase reaction product export 4-Hydroxyvoriconazole, periplasmatic
   4-Hydroxyvoriconazole [cytosol] => 4-Hydroxyvoriconazole [periplasm]

112. 4-Hydroxyvoriconazole diffusion extracellular to periplasm
   4-Hydroxyvoriconazole [extracellular space] <=> 4-Hydroxyvoriconazole [periplasm]

113. 5-Fluorouracil diffusion extracellular to periplasm
   5-Fluorouracil [extracellular space] <=> 5-Fluorouracil [periplasm]

114. 5-Fluorouracil transport via Faciliated Diffusion, periplasmatic
   5-Fluorouracil [periplasm] <=> 5-Fluorouracil [cytosol]

115. 5-Methyltetrahydrofolate diffusion extracellular to periplasm
   5-Methyltetrahydrofolate [extracellular space] <=> 5-Methyltetrahydrofolate [periplasm]

116. 5-hydroxy-fluvastatin-glucuronide diffusion extracellular to periplasm
   5-hydroxy-fluvastatin-glucuronide [extracellular space] <=> 5-hydroxy-fluvastatin-glucuronide [periplasm]

117. Glucuronate transport in via proton symport 5-hydroxy-fluvastatin-glucuronide, periplasmatic
   5-hydroxy-fluvastatin-glucuronide [periplasm] + H+ [periplasm] => 5-hydroxy-fluvastatin-glucuronide [cytosol] + H+ [cytosol]

118. beta-glucuronidase reaction product export 5-hydroxy-fluvastatin, periplasmatic
   5-hydroxy-fluvastatin [cytosol] => 5-hydroxy-fluvastatin [periplasm]

119. 5-hydroxy-fluvastatin diffusion extracellular to periplasm
   5-hydroxy-fluvastatin [extracellular space] <=> 5-hydroxy-fluvastatin [periplasm]

120. 5-Hydroxy-Sulfapyridine-O-Glucuronide diffusion extracellular to periplasm
   5-Hydroxy-Sulfapyridine-O-Glucuronide [extracellular space] <=> 5-Hydroxy-Sulfapyridine-O-Glucuronide [periplasm]

121. Glucuronate transport in via proton symport 5-Hydroxy-Sulfapyridine-O-Glucuronide, periplasmatic
   5-Hydroxy-Sulfapyridine-O-Glucuronide [periplasm] + H+ [periplasm] => 5-Hydroxy-Sulfapyridine-O-Glucuronide [cytosol] + H+ [cytosol]

122. beta-glucuronidase reaction product export 5-Hydroxy-Sulfapyridine, periplasmatic
   5-Hydroxy-Sulfapyridine [cytosol] => 5-Hydroxy-Sulfapyridine [periplasm]

123. 5-Hydroxy-Sulfapyridine diffusion extracellular to periplasm
   5-Hydroxy-Sulfapyridine [extracellular space] <=> 5-Hydroxy-Sulfapyridine [periplasm]

124. 6-beta-OH-gliclazide-glucuronide diffusion extracellular to periplasm
   6-beta-OH-gliclazide-glucuronide [extracellular space] <=> 6-beta-OH-gliclazide-glucuronide [periplasm]

125. Glucuronate transport in via proton symport 6-beta-OH-gliclazide-glucuronide, periplasmatic
   6-beta-OH-gliclazide-glucuronide [periplasm] + H+ [periplasm] => 6-beta-OH-gliclazide-glucuronide [cytosol] + H+ [cytosol]

126. beta-glucuronidase reaction product export 6-beta-OH-gliclazide, periplasmatic
   6-beta-OH-gliclazide [cytosol] => 6-beta-OH-gliclazide [periplasm]

127. 6-beta-OH-gliclazide diffusion extracellular to periplasm
   6-beta-OH-gliclazide [extracellular space] <=> 6-beta-OH-gliclazide [periplasm]

128. 6-hydroxy-fluvastatin-glucuronide diffusion extracellular to periplasm
   6-hydroxy-fluvastatin-glucuronide [extracellular space] <=> 6-hydroxy-fluvastatin-glucuronide [periplasm]

129. Glucuronate transport in via proton symport 6-hydroxy-fluvastatin-glucuronide, periplasmatic
   6-hydroxy-fluvastatin-glucuronide [periplasm] + H+ [periplasm] => 6-hydroxy-fluvastatin-glucuronide [cytosol] + H+ [cytosol]

130. beta-glucuronidase reaction product export 6-hydroxy-fluvastatin, periplasmatic
   6-hydroxy-fluvastatin [cytosol] => 6-hydroxy-fluvastatin [periplasm]

131. 6-hydroxy-fluvastatin diffusion extracellular to periplasm
   6-hydroxy-fluvastatin [extracellular space] <=> 6-hydroxy-fluvastatin [periplasm]

132. 7-Aminoclonazepam diffusion extracellular to periplasm
   7-Aminoclonazepam [extracellular space] <=> 7-Aminoclonazepam [periplasm]

133. 7-beta-OH-gliclazide-glucuronide diffusion extracellular to periplasm
   7-beta-OH-gliclazide-glucuronide [extracellular space] <=> 7-beta-OH-gliclazide-glucuronide [periplasm]

134. Glucuronate transport in via proton symport (in),7-beta-OH-gliclazide-glucuronide, periplasmatic
   7-beta-OH-gliclazide-glucuronide [periplasm] + H+ [periplasm] => 7-beta-OH-gliclazide-glucuronide [cytosol] + H+ [cytosol]

135. beta-glucuronidase reaction product export,7-beta-OH-gliclazide, periplasmatic
   7-beta-OH-gliclazide [cytosol] => 7-beta-OH-gliclazide [periplasm]

136. 7-beta-OH-gliclazide diffusion extracellular to periplasm
   7-beta-OH-gliclazide [extracellular space] <=> 7-beta-OH-gliclazide [periplasm]

137. 7-Dehydrochenodeoxycholate diffusion extracellular to periplasm
   7-Dehydrochenodeoxycholate [extracellular space] <=> 7-Dehydrochenodeoxycholate [periplasm]

138. 3alpha,12alpha-Dihydroxy-7-oxo-5beta-cholanate diffusion extracellular to periplasm
   3alpha,12alpha-Dihydroxy-7-oxo-5beta-cholanate [extracellular space] <=> 3alpha,12alpha-Dihydroxy-7-oxo-5beta-cholanate [periplasm]

139. Bile acid transport, 7-Dehydrocholate, periplasmatic
   3alpha,12alpha-Dihydroxy-7-oxo-5beta-cholanate [periplasm] + H+ [periplasm] <=> 3alpha,12alpha-Dihydroxy-7-oxo-5beta-cholanate [cytosol] + H+ [cytosol]

140. 7-hydroxy-Efavirenz Glucuronide diffusion extracellular to periplasm
   7-hydroxy-Efavirenz Glucuronide [extracellular space] <=> 7-hydroxy-Efavirenz Glucuronide [periplasm]

141. Glucuronate transport in via proton symport 7-hydroxy-Efavirenz Glucuronide, periplasmatic
   7-hydroxy-Efavirenz Glucuronide [periplasm] + H+ [periplasm] => 7-hydroxy-Efavirenz Glucuronide [cytosol] + H+ [cytosol]

142. beta-glucuronidase reaction product export 7-hydroxy-Efavirenz, periplasmatic
   7-hydroxy-Efavirenz [cytosol] => 7-hydroxy-Efavirenz [periplasm]

143. 7-hydroxy-Efavirenz diffusion extracellular to periplasm
   7-hydroxy-Efavirenz [extracellular space] <=> 7-hydroxy-Efavirenz [periplasm]

144. 8,14-Dihydroxyefavirenz Glucuronide diffusion extracellular to periplasm
   8,14-Dihydroxyefavirenz Glucuronide [extracellular space] <=> 8,14-Dihydroxyefavirenz Glucuronide [periplasm]

145. Glucuronate transport in via proton symport 8 14-Dihydroxyefavirenz Glucuronide, periplasmatic
   8,14-Dihydroxyefavirenz Glucuronide [periplasm] + H+ [periplasm] => 8,14-Dihydroxyefavirenz Glucuronide [cytosol] + H+ [cytosol]

146. beta-glucuronidase reaction product export 8 14-Dihydroxyefavirenz, periplasmatic
   8,14-Dihydroxyefavirenz [cytosol] => 8,14-Dihydroxyefavirenz [periplasm]

147. 8,14-Dihydroxyefavirenz diffusion extracellular to periplasm
   8,14-Dihydroxyefavirenz [extracellular space] <=> 8,14-Dihydroxyefavirenz [periplasm]

148. 8-hydroxy-Efavirenz Glucuronide diffusion extracellular to periplasm
   8-hydroxy-Efavirenz Glucuronide [extracellular space] <=> 8-hydroxy-Efavirenz Glucuronide [periplasm]

149. Glucuronate transport in via proton symport 8-hydroxy-Efavirenz Glucuronide, periplasmatic
   8-hydroxy-Efavirenz Glucuronide [periplasm] + H+ [periplasm] => 8-hydroxy-Efavirenz Glucuronide [cytosol] + H+ [cytosol]

150. beta-glucuronidase reaction product export 8-hydroxy-Efavirenz, periplasmatic
   8-hydroxy-Efavirenz [cytosol] => 8-hydroxy-Efavirenz [periplasm]

151. 8-hydroxy-Efavirenz diffusion extracellular to periplasm
   8-hydroxy-Efavirenz [extracellular space] <=> 8-hydroxy-Efavirenz [periplasm]

152. acetoacetate diffusion extracellular to periplasm
   Acetoacetate [extracellular space] <=> Acetoacetate [periplasm]

153. Acetoacetate Transport via Proton Symport, periplasmatic
   Acetoacetate [periplasm] + H+ [periplasm] <=> Acetoacetate [cytosol] + H+ [cytosol]

154. acetaldehyde diffusion extracellular to periplasm
   Acetaldehyde [extracellular space] <=> Acetaldehyde [periplasm]

155. Acetaldehyde Reversible Transport, periplasmatic
   Acetaldehyde [periplasm] <=> Acetaldehyde [cytosol]

156. N-acetyl-D-glucosamine diffusion extracellular to periplasm
   N-acetyl-D-glucosamine [extracellular space] <=> N-acetyl-D-glucosamine [periplasm]

157. N-Acetyl-D-glucosamine transport via PEP:Pyr PTS, periplasmatic
   N-acetyl-D-glucosamine [periplasm] + Phosphoenolpyruvate [cytosol] => N-acetyl-D-glucosamine 6-phosphate(2-) [cytosol] + Pyruvate [cytosol]

158. Acetaminophen glucuronide diffusion extracellular to periplasm
   Acetaminophen glucuronide [extracellular space] <=> Acetaminophen glucuronide [periplasm]

159. Glucuronate transport in via proton symport Acetaminophen glucuronide, periplasmatic
   Acetaminophen glucuronide [periplasm] + H+ [periplasm] => Acetaminophen glucuronide [cytosol] + H+ [cytosol]

160. Acetaminophen Glucuronide diffusion extracellular to periplasm
   Acetaminophen Glucuronide [extracellular space] <=> Acetaminophen Glucuronide [periplasm]

161. Glucuronate transport in via proton symport Acetaminophen Glucuronide, periplasmatic
   Acetaminophen Glucuronide [periplasm] + H+ [periplasm] => Acetaminophen Glucuronide [cytosol] + H+ [cytosol]

162. beta-glucuronidase reaction product export Acetaminophen, periplasmatic
   acetaminophen/ paracetamol [cytosol] => acetaminophen/ paracetamol [periplasm]

163. acetaminophen/ paracetamol diffusion extracellular to periplasm
   acetaminophen/ paracetamol [extracellular space] <=> acetaminophen/ paracetamol [periplasm]

164. Acetyl 4-Aminobenzoylglycine Glucuronide diffusion extracellular to periplasm
   Acetyl 4-Aminobenzoylglycine Glucuronide [extracellular space] <=> Acetyl 4-Aminobenzoylglycine Glucuronide [periplasm]

165. Glucuronate transport in via proton symport Acetyl 4-Aminobenzoylglycine Glucuronide, periplasmatic
   Acetyl 4-Aminobenzoylglycine Glucuronide [periplasm] + H+ [periplasm] => Acetyl 4-Aminobenzoylglycine Glucuronide [cytosol] + H+ [cytosol]

166. beta-glucuronidase reaction product export Acetyl 4-Aminobenzoylglycine, periplasmatic
   Acetyl 4-Aminobenzoylglycine [cytosol] => Acetyl 4-Aminobenzoylglycine [periplasm]

167. Acetyl 4-Aminobenzoylglycine diffusion extracellular to periplasm
   Acetyl 4-Aminobenzoylglycine [extracellular space] <=> Acetyl 4-Aminobenzoylglycine [periplasm]

168. acetate diffusion extracellular to periplasm
   Acetate [extracellular space] <=> Acetate [periplasm]

169. acetate transporter, periplasmatic
   Acetate [periplasm] <=> Acetate [cytosol]

170. Adenosine diffusion extracellular to periplasm
   Adenosine [extracellular space] <=> Adenosine [periplasm]

171. Adenosine Transport Cnt3, periplasmatic
   Adenosine [periplasm] + H+ [periplasm] <=> Adenosine [cytosol] + H+ [cytosol]

172. Adenosylcobalamin diffusion extracellular to periplasm
   Adenosylcobalamin [extracellular space] <=> Adenosylcobalamin [periplasm]

173. Adenosylcobalamin transport via ABC system, periplasmatic
   Adenosylcobalamin [periplasm] + ATP [cytosol] + H2O [cytosol] => Adenosylcobalamin [cytosol] + ADP [cytosol] + H+ [cytosol] + phosphate [cytosol]

174. Release of B12 by SIMPle Diffusion, periplasmatic
   Adenosylcobalamin [cytosol] => Adenosylcobalamin [periplasm]

175. 2-Oxoglutarate diffusion extracellular to periplasm
   2-Oxoglutarate [extracellular space] <=> 2-Oxoglutarate [periplasm]

176. 2-oxoglutarate reversible transport via symport, periplasmatic
   2-Oxoglutarate [periplasm] + H+ [periplasm] <=> 2-Oxoglutarate [cytosol] + H+ [cytosol]

177. L-alanyl-L-aspartate diffusion extracellular to periplasm
   L-alanyl-L-aspartate [extracellular space] <=> L-alanyl-L-aspartate [periplasm]

178. L-alanyl-L-aspartate transport via ABC system, periplasmatic
   L-alanyl-L-aspartate [periplasm] + ATP [cytosol] + H2O [cytosol] => ADP [cytosol] + L-alanyl-L-aspartate [cytosol] + H+ [cytosol] + phosphate [cytosol]

179. L-alanyl-L-glutamine diffusion extracellular to periplasm
   L-alanyl-L-glutamine [extracellular space] <=> L-alanyl-L-glutamine [periplasm]

180. L-alanyl-L-glutamine transport via ABC system, periplasmatic
   L-alanyl-L-glutamine [periplasm] + ATP [cytosol] + H2O [cytosol] => ADP [cytosol] + L-alanyl-L-glutamine [cytosol] + H+ [cytosol] + phosphate [cytosol]

181. L-alanyl-L-glutamate diffusion extracellular to periplasm
   L-alanyl-L-glutamate [extracellular space] <=> L-alanyl-L-glutamate [periplasm]

182. L-alanyl-L-glutamate transport via ABC system, periplasmatic
   L-alanyl-L-glutamate [periplasm] + ATP [cytosol] + H2O [cytosol] => ADP [cytosol] + L-alanyl-L-glutamate [cytosol] + H+ [cytosol] + phosphate [cytosol]

183. L-alanylglycine diffusion extracellular to periplasm
   L-alanylglycine [extracellular space] <=> L-alanylglycine [periplasm]

184. L-alanylglycine transport via ABC system, periplasmatic
   L-alanylglycine [periplasm] + ATP [cytosol] + H2O [cytosol] => ADP [cytosol] + L-alanylglycine [cytosol] + H+ [cytosol] + phosphate [cytosol]

185. L-alanyl-L-histidine diffusion extracellular to periplasm
   L-alanyl-L-histidine [extracellular space] <=> L-alanyl-L-histidine [periplasm]

186. L-alanyl-L-histidine transport via ABC system, periplasmatic
   L-alanyl-L-histidine [periplasm] + ATP [cytosol] + H2O [cytosol] => ADP [cytosol] + L-alanyl-L-histidine [cytosol] + H+ [cytosol] + phosphate [cytosol]

187. L-alanyl-L-leucine diffusion extracellular to periplasm
   L-alanyl-L-leucine [extracellular space] <=> L-alanyl-L-leucine [periplasm]

188. L-alanyl-L-leucine transport via ABC system, periplasmatic
   L-alanyl-L-leucine [periplasm] + ATP [cytosol] + H2O [cytosol] => ADP [cytosol] + L-alanyl-L-leucine [cytosol] + H+ [cytosol] + phosphate [cytosol]

189. L-alanyl-L-threonine diffusion extracellular to periplasm
   L-alanyl-L-threonine [extracellular space] <=> L-alanyl-L-threonine [periplasm]

190. L-alanyl-L-threonine transport via ABC system, periplasmatic
   L-alanyl-L-threonine [periplasm] + ATP [cytosol] + H2O [cytosol] => ADP [cytosol] + L-alanyl-L-threonine [cytosol] + H+ [cytosol] + phosphate [cytosol]

191. D-alanine diffusion extracellular to periplasm
   D-alanine [extracellular space] <=> D-alanine [periplasm]

192. D-Alanine Transport via Proton Symport, periplasmatic
   D-alanine [periplasm] + H+ [periplasm] <=> D-alanine [cytosol] + H+ [cytosol]

193. L-alanine diffusion extracellular to periplasm
   L-alanine [extracellular space] <=> L-alanine [periplasm]

194. Transport of Alanine via Pat4, periplasmatic
   L-alanine [periplasm] <=> L-alanine [cytosol]

195. L-alanine transport in via proton symport, periplasmatic
   L-alanine [periplasm] + H+ [periplasm] => L-alanine [cytosol] + H+ [cytosol]

196. Allantoin diffusion extracellular to periplasm
   Allantoin [extracellular space] <=> Allantoin [periplasm]

197. Allatoin transport in via proton symport, periplasmatic
   Allantoin [periplasm] + H+ [periplasm] <=> Allantoin [cytosol] + H+ [cytosol]

198. 4-Hydroxyalprazolam Glucuronide diffusion extracellular to periplasm
   4-Hydroxyalprazolam Glucuronide [extracellular space] <=> 4-Hydroxyalprazolam Glucuronide [periplasm]

199. Glucuronate transport in via proton symport 4-Hydroxyalprazolam Glucuronide, periplasmatic
   4-Hydroxyalprazolam Glucuronide [periplasm] + H+ [periplasm] => 4-Hydroxyalprazolam Glucuronide [cytosol] + H+ [cytosol]

200. beta-glucuronidase reaction product export 4-Hydroxyalprazolam, periplasmatic
   4-Hydroxyalprazolam [cytosol] => 4-Hydroxyalprazolam [periplasm]

201. 4-Hydroxyalprazolam diffusion extracellular to periplasm
   4-Hydroxyalprazolam [extracellular space] <=> 4-Hydroxyalprazolam [periplasm]

202. Alpha-Hydroxyalprazolam Glucuronide diffusion extracellular to periplasm
   Alpha-Hydroxyalprazolam Glucuronide [extracellular space] <=> Alpha-Hydroxyalprazolam Glucuronide [periplasm]

203. Glucuronate transport in via proton symport Alpha-Hydroxyalprazolam Glucuronide, periplasmatic
   Alpha-Hydroxyalprazolam Glucuronide [periplasm] + H+ [periplasm] => Alpha-Hydroxyalprazolam Glucuronide [cytosol] + H+ [cytosol]

204. beta-glucuronidase reaction product export Alpha-Hydroxyalprazolam, periplasmatic
   Alpha-Hydroxyalprazolam [cytosol] => Alpha-Hydroxyalprazolam [periplasm]

205. Alpha-Hydroxyalprazolam diffusion extracellular to periplasm
   Alpha-Hydroxyalprazolam [extracellular space] <=> Alpha-Hydroxyalprazolam [periplasm]

206. Desmethylalfentanil Glucuronide (AM14 Glucuronide) diffusion extracellular to periplasm
   Desmethylalfentanil Glucuronide (AM14 Glucuronide) [extracellular space] <=> Desmethylalfentanil Glucuronide (AM14 Glucuronide) [periplasm]

207. Glucuronate transport in via proton symport Desmethylalfentanil Glucuronide (AM14 Glucuronide), periplasmatic
   Desmethylalfentanil Glucuronide (AM14 Glucuronide) [periplasm] + H+ [periplasm] => Desmethylalfentanil Glucuronide (AM14 Glucuronide) [cytosol] + H+ [cytosol]

208. beta-glucuronidase reaction product export Desmethylalfentanil (AM14), periplasmatic
   Desmethylalfentanil (AM14) [cytosol] => Desmethylalfentanil (AM14) [periplasm]

209. Desmethylalfentanil (AM14) diffusion extracellular to periplasm
   Desmethylalfentanil (AM14) [extracellular space] <=> Desmethylalfentanil (AM14) [periplasm]

210. beta-glucuronidase reaction product export AM1c (cyclosporine), periplasmatic
   AM1c (cyclosporine) [cytosol] => AM1c (cyclosporine) [periplasm]

211. AM1c (cyclosporine) diffusion extracellular to periplasm
   AM1c (cyclosporine) [extracellular space] <=> AM1c (cyclosporine) [periplasm]

212. AM1c-glucuronide (cyclosporine) diffusion extracellular to periplasm
   AM1c-glucuronide (cyclosporine) [extracellular space] <=> AM1c-glucuronide (cyclosporine) [periplasm]

213. Glucuronate transport in via proton symport AM1c-glucuronide (cyclosporine), periplasmatic
   AM1c-glucuronide (cyclosporine) [periplasm] + H+ [periplasm] => AM1c-glucuronide (cyclosporine) [cytosol] + H+ [cytosol]

Subsystem: Transport, periplasmatic